One subsystem of AGORA2 Campylobacter coli H9, a genome-scale metabolic model of Campylobacter coli H9, version 2.01: 11 reactions and 18 genes.

reaction | equation | compartment | EC | gene rule | PMID
adenylsuccinate lyase | N6-(1,2-Dicarboxyethyl)-AMP ⇌ AMP + Fumarate | cytosol | 4.3.2.2 | (WP_002831549.1 or CCO94_RS03105 or WP_002844958.1) or (CCO94_RS03105 or WP_002844958.1 or WP_002831549.1) | -
adenylosuccinate lyase | (S)-2-[5-Amino-1-(5-phospho-D-ribosyl)imidazole-4-carboxamido]succinate ⇌ 5-Amino-1-(5-Phospho-D-ribosyl)imidazole-4-carboxamide + Fumarate | cytosol | 4.3.2.2 | (WP_002831549.1 or WP_002844958.1 or CCO94_RS03105) or (CCO94_RS03105 or WP_002844958.1 or WP_002831549.1) | -
Phosphoribosylaminoimidazolecarboxamide Formyltransferase | 10-Formyltetrahydrofolate + 5-Amino-1-(5-Phospho-D-ribosyl)imidazole-4-carboxamide ⇌ 5-Formamido-1-(5-phospho-D-ribosyl)imidazole-4-carboxamide + 5,6,7,8-Tetrahydrofolate | cytosol | 2.1.2.3 | CCO94_RS01930 and CCO94_RS01930 | -
IMP Cyclohydrolase | H2O + IMP ⇌ 5-Formamido-1-(5-phospho-D-ribosyl)imidazole-4-carboxamide | cytosol | 2.1.2.3, 3.5.4.10 | CCO94_RS01930 and CCO94_RS01930 | -
Glutamine Phosphoribosyldiphosphate Amidotransferase | L-glutamine + H2O + 5-Phospho-alpha-D-ribose 1-diphosphate → L-glutamate + Diphosphate + 5-Phospho-beta-D-ribosylamine | cytosol | 2.4.2.14 | (purF or CCO94_RS00965) or CCO94_RS06920 | -
phosphoribosylglycinamide synthetase | ATP + Glycine + 5-Phospho-beta-D-ribosylamine → ADP + N1-(5-Phospho-D-ribosyl)glycinamide + H+ + phosphate | cytosol | 6.3.4.13 | purD or CCO94_RS03210 | -
phosphoribosylglycinamide formyltransferase, irreversible | 10-Formyltetrahydrofolate + N1-(5-Phospho-D-ribosyl)glycinamide → N2-Formyl-N1-(5-phospho-D-ribosyl)glycinamide + H+ + 5,6,7,8-Tetrahydrofolate | cytosol | 2.1.2.2 | (CCO94_RS02510 or WP_002845165.1) or (WP_002845165.1 or CCO94_RS02510) | -
Phosphoribosylformylglycinamidine Synthase | ATP + N2-Formyl-N1-(5-phospho-D-ribosyl)glycinamide + L-glutamine + H2O → ADP + 2-(Formamido)-N1-(5-phospho-D-ribosyl)acetamidine + L-glutamate + H+ + phosphate | cytosol | 6.3.5.3 | CCO94_RS01940 and CCO94_RS01120 and CCO94_RS01115 | -
phosphoribosylaminoimidazole synthase | ATP + 2-(Formamido)-N1-(5-phospho-D-ribosyl)acetamidine → ADP + 5-amino-1-(5-phospho-D-ribosyl)imidazole + 2 H+ + phosphate | cytosol | 6.3.3.1 | (CCO94_RS04320 or WP_002795331.1) or (CCO94_RS04320 or WP_002795331.1) | -
Phosphoribosylaminoimidazole carboxylase | 5-amino-1-(5-phospho-D-ribosyl)imidazole + ATP + Bicarbonate → 5-amino-1-(5-phospho-D-ribosyl)imidazole-4-carboxylate + ADP + H+ + phosphate | cytosol | 4.1.1.21 | CCO94_RS06005 and unknown gene | -
phosphoribosylaminoimidazolesuccinocarboxamide synthase | 5-amino-1-(5-phospho-D-ribosyl)imidazole-4-carboxylate + L-aspartate + ATP → (S)-2-[5-Amino-1-(5-phospho-D-ribosyl)imidazole-4-carboxamido]succinate + ADP + H+ + phosphate | cytosol | 6.3.2.6 | CCO94_RS01125 or (CCO94_RS04320 or WP_002795331.1) | -

Genes: WP_002831549.1, CCO94_RS03105, WP_002844958.1, CCO94_RS01930, CCO94_RS06005, CCO94_RS02510, WP_002845165.1, purF, CCO94_RS00965, CCO94_RS06920, purD, CCO94_RS03210, CCO94_RS04320, WP_002795331.1, CCO94_RS01125, CCO94_RS01940, CCO94_RS01120, CCO94_RS01115

Subsystem: Purine synthesis